P1_C12 (Mvgnu/glyclact): penicillin breakdown
Organism: an organism or community that the file does not name
3 reactions and 4 genes.
The model file names no subsystems; reactions are grouped by the subsystem or pathway that their identifiers have in BiGG, VMH, KEGG or MetaCyc, so a group may be only a fragment of its pathway.

- 6 Aminopenicillanic acid [extracellular space] ⇌ 6 Aminopenicillanic acid [periplasm]. 6 aminopenicillanic acid transport via outer membrane porin, encoded by FDLLJNEI_00331 or FDLLJNEI_01119 or FDLLJNEI_01322 or FDLLJNEI_03239. MetaNetX MNXR95094.
- H2O + Penicillin G C16H18N2O4S ⇌ 6 Aminopenicillanic acid + Phenylacetic acid in the periplasm. Penicillin Amidase (EC 3.5.1.11), no gene assigned. KEGG R04103; MetaNetX MNXR102481.
- Penicillin G C16H18N2O4S [extracellular space] ⇌ Penicillin G C16H18N2O4S [periplasm]. Penicillin transport via outer membrane porin, encoded by FDLLJNEI_00331 or FDLLJNEI_01119 or FDLLJNEI_01322 or FDLLJNEI_03239. MetaNetX MNXR102484.